Glyoxylate and dicarboxylate metabolism in an organism or community that the file does not name
Subsystem of draftMeliloti (diCenzo-GC/Tn-Core), a genome-scale metabolic model of an organism or community that the file does not name. It holds 23 reactions and 45 genes.
The model file names no subsystems; reactions are grouped by the subsystem or pathway that their identifiers have in BiGG, VMH, KEGG or MetaCyc, so a group may be only a fragment of its pathway.

reaction | equation | compartment | EC | gene rule | PMID
(3R)-3-Hydroxybutanoyl-CoA hydro-lyase | (R)-3-Hydroxybutanoyl-CoA ⇌ H2O + Crotonyl-CoA | cytosol | 4.2.1.55 | sma1408 or smc04398 | -
N,N-Dimethylformamide amidohydrolase | H2O + DMF ⇌ Formate + (CH3)2NH | cytosol | 3.5.1.56 | smc01820 | -
Formate:NAD+ oxidoreductase | NAD + Formate → CO2 + NADH | cytosol | 1.17.1.9, 1.2.1.2 | sma0002 or sma0007 or sma0005 or smc00609 or sma0478 or smc03085 | -
N-Formyl-L-methionylaminoacyl-tRNA amidohydrolase | H2O + N-Formyl-L-methionylaminoacyl-tRNA ⇌ H+ + Formate + L-Methionylaminoacyl-tRNA | cytosol | 3.5.1.27 | smc01962 | -
Glycerate NAD plus oxidoreductase | NAD + Glycerate ⇌ H+ + NADH + Tartronate semialdehyde | cytosol | 1.1.1.60 | (smc00274 or smc00133 or smb20668 or sma0237 or smb20679) or (smb20668 or sma0237 or smb20679 or smc00274 or smc00133) | -
hydroxypyruvate aldose ketose isomerase | Hydroxypyruvate ⇌ Tartronate semialdehyde | cytosol | 5.3.1.22 | smb20669 or smb20680 | -
Glycerate NADP plus oxidoreductase | NADP + Glycerate ⇌ H+ + NADPH + Tartronate semialdehyde | cytosol | 1.1.1.60 | (smc00274 or smc00133 or smb20668 or sma0237 or smb20679) or (smb20668 or sma0237 or smb20679 or smc00133 or smc00274) | -
isocitrate glyoxylate lyase succinate forming | Isocitrate ⇌ Succinate + Glyoxalate | cytosol | 4.1.3.1 | smc00768 | -
Glycolate:NADP+ oxidoreductase | NADP + Glycolate ⇌ H+ + NADPH + Glyoxalate | cytosol | 1.1.1.26, 1.1.1.79 | (smc01943 or smc02849 or smb20535 or sma2137 or smc00340) and smc02849 | -
Glycolate:NAD+ oxidoreductase | NAD + Glycolate ⇌ H+ + NADH + Glyoxalate | cytosol | 1.1.1.26, 1.1.1.29, 1.1.99.14 | ((sma2137 or smc00340 or smc02849 or smb20535 or smc01943) and smc02849) or smc02849 | -
glyoxylate carboxy lyase dimerizing tartronate semialdehyde forming | H+ + 2 Glyoxalate → CO2 + Tartronate semialdehyde | cytosol | 4.1.1.47 | smb20681 | -
4 hydroxy 2 oxoglutarate glyoxylate lyase pyruvate forming | 4-Hydroxy-2-oxoglutarate ⇌ Pyruvate + Glyoxalate | cytosol | 4.1.3.16, 4.1.3.42 | ((smc02043 or smc03153) and (smc03153 or smc02043)) or (smc03153 or smc02043) | -
rxn03440 | L-erythro-3-Methylmalyl-CoA ⇌ H2O + Mesaconyl-CoA | cytosol | 4.2.1.148 | smc01638 or smc00976 or smc01669 | -
3 Hydroxybutanoyl CoA NADP plus oxidoreductase | NADP + (R)-3-Hydroxybutanoyl-CoA ⇌ H+ + NADPH + Acetoacetyl-CoA | cytosol | 1.1.1.36 | smc03878 or smc03878 | -
hydrogen-peroxide:hydrogen-peroxide oxidoreductase | 2 H2O2 → 2 H2O + O2 | cytosol | 1.11.1.21, 1.11.1.6 | (sma2379 or smc00819 or smb20007) or (smb20007 or sma2379 or smc00819) | -
Oxalate:CoA ligase (AMP-forming) | ATP + CoA + Oxalate ⇌ PPi + AMP + Oxalyl-CoA | cytosol | 6.2.1.8 | smc04279 | -
tartrate dehydrogenase | NAD + Tartrate ⇌ H+ + NADH + Oxaloglycolate | cytosol | 1.1.1.93 | (sma1846 and sma1846) or sma1846 | -
meso-Tartaric acid:NAD+ oxidoreductase | NAD + meso-Tartrate ⇌ H+ + NADH + Oxaloglycolate | cytosol | 1.1.1.93 | (sma1846 and sma1846) or sma1846 | -
10-Formyltetrahydrofolate amidohydrolase | H2O + 10-Formyltetrahydrofolate → H+ + Formate + Tetrahydrofolate | cytosol | 3.5.1.10 | sma2141 or smc03205 or smc04154 | -
glycine synthase | Glycine + NAD + Tetrahydrofolate ⇌ CO2 + NH3 + NADH + 5-10-Methylenetetrahydrofolate | cytosol | 1.4.4.2, 1.8.1.4, 2.1.2.10 | smc00614 | -
2-Phosphoglycolate phosphohydrolase | H2O + 2-Phosphoglycolate → Phosphate + Glycolate | cytosol | 3.1.3.18 | smc00151 or smc00079 | -
Glycolate oxygen 2 oxidoreductase | O2 + Glycolate → H2O2 + Glyoxalate | cytosol | 1.1.3.15 | unknown gene and smc00832 | -
hydroxypyruvate carboxy lyase glycolaldehyde forming | H+ + Hydroxypyruvate ⇌ CO2 + Glycolaldehyde | cytosol | 4.1.1.40 | smb20578 or sma0559 or sma0316 | -

Genes: sma1408, smc04398, smc01820, smc00274, smc00133, smb20668, sma0237, smb20679, smc00768, smc01638, smc00976, smc01669, smc01943, smc02849, smb20535, sma2137, smc00340, smb20669, smb20680, smc03878, sma2379, smc00819, smb20007, smc04279, smc00614, smb20681, sma1846, smc00832, smc02043, smc03153, sma2141, smc03205, smc04154, sma0002, sma0007, sma0005, smc00609, sma0478, smc03085, smc00151, smc00079, smc01962, smb20578, sma0559, sma0316